NP_bin_25_pep (JianfengLiu1/Biohydrogen_GEMs_iMeta), a genome-scale metabolic model of an organism or community that the file does not name: subsystems with one or two reactions
The model file names no subsystems; reactions are grouped by the subsystem or pathway that their identifiers have in BiGG, VMH, KEGG or MetaCyc, so a group may be only a fragment of its pathway.

Transport, ABC system
- 4-Aminobutanoate [periplasm] + ATP [cytosol] + H2O [cytosol] => 4-Aminobutanoate [cytosol] + ADP [cytosol] + H+ [cytosol] + Phosphate [cytosol]. GABA transport via ABC system  periplasm, encoded by NP_bin_25_GM001772.

Alanine, aspartate and glutamate metabolism
- 4-Aminobutanoate + Pyruvate => L-Alanine + Succinic semialdehyde in the cytosol. A4PA, no gene assigned.
- Pyruvate + L-Serine => L-Alanine + Hydroxypyruvate in the cytosol. Serine-pyruvate aminotransferase (EC 2.6.1.51), encoded by NP_bin_25_GM001136.

Membrane Lipid Metabolism
- Acetyl-CoA + ATP + Bicarbonate => ADP + H+ + Malonyl CoA + Phosphate in the cytosol. Acetyl-CoA carboxylase (EC 6.4.1.2), encoded by NP_bin_25_GM000554 or NP_bin_25_GM001833 or (NP_bin_25_GM000554 and NP_bin_25_GM001833) or (NP_bin_25_GM000554 and NP_bin_25_GM001833 and NP_bin_25_GM001834).

Energy Production and Conversion
- H+ + Pyruvate + Thiamine diphosphate => CO2 + Hydroxy ethyl Thiamin diphosphate in the cytosol. Acetolactate synthase (EC 2.2.1.6), encoded by NP_bin_25_GM000977.

Riboflavin metabolism
- FMN C17H19N4O9P + H2O => Phosphate + Riboflavin C17H20N4O6 in the cytosol. Acid phosphatase (FMN) (EC 3.1.3.102, 3.1.3.2), encoded by NP_bin_25_GM001309.
- 5,6-Dimethylbenzimidazole + H2O + Ammonium + Nicotinate D-ribonucleotide + 3 O2 => 3 Formate + 5 H+ + Phosphate + Riboflavin C17H20N4O6 in the cytosol. Dimethylbenzimidazole-riboflavin conversion, no gene assigned.

Alternate Carbon, Butanediol Metabolism
- R Acetoin + CoA + NAD+ => Acetaldehyde + Acetyl-CoA + H+ + NADH in the cytosol. Acetoin dehydrogenase, encoded by NP_bin_25_GM000116 or NP_bin_25_GM001239.

Purine metabolism (De novo)
- 5-amino-1-(5-phospho-D-ribosyl)imidazole + ATP + CO2 + H2O => 5-amino-1-(5-phospho-D-ribosyl)imidazole-4-carboxylate + ADP + 2 H+ + Phosphate in the cytosol. Phosphoribosylaminoimidazole carboxylase  ATP dependent, no gene assigned.

1 2 Propanediol Catabolism
- H+ + NADH + Propanal <=> NAD+ + 1-Propanol in the cytosol. Alcohol dehydrogenase Propanal (EC 1.1.1.1, 1.1.1.2, 1.1.1.202, 1.1.1.21, 1.1.1.51), no gene assigned.

Ubiquinone and other terpenoid-quinone biosynthesis
- 2-Demethylmenaquinol 8 + S-Adenosyl-L-methionine => S-Adenosyl-L-homocysteine + 3 H+ + Menaquinone 8 in the cytosol. AMMQLT8_2, no gene assigned.

Alternate Carbon and Nitrogen source, Amines and Polyamines Metabolism
- Betaine aldehyde + H2O + NADP+ => Glycine betaine + 2 H+ + NADPH in the cytosol. Betaine-aldehyde dehydrogenase (EC 1.2.1.8), encoded by NP_bin_25_GM000277.

Cell Envelope Biosynthesis, Cellulose Metabolism
- Cellobiose + H2O => 2 D-Glucose in the periplasm. Beta glucosidase  periplasmic, encoded by NP_bin_25_GM001868.

PEP-dependent transporter
- Cellobiose [extracellular space] + 2 H+ [cytosol] + Phosphoenolpyruvate [cytosol] => Cellobiose 6 phosphate C12H21O14P [cytosol] + Pyruvate [cytosol]. CELLBpts_2, no gene assigned.

Cellulose Metabolism
- Cellobiose + Phosphate <=> D-Glucose 1-phosphate + D-Glucose in the cytosol. Cellobiose phosphorylase (EC 2.4.1.20), encoded by NP_bin_25_GM001819.

Other function
- Choline + FAD => Betaine aldehyde + FADH2 in the cytosol. Choline dehydrogenase  FAD dependent (EC 1.1.99.1), no gene assigned.

Glycerolipid metabolism
- ATP + Dihydroxyacetone => ADP + Dihydroxyacetone phosphate + H+ in the cytosol. Dihydroxyacetone kinase (EC 2.7.1.29), encoded by NP_bin_25_GM000129.
- D-Glyceraldehyde + H2O + NAD+ => (R)-Glycerate + 2 H+ + NADH in the cytosol. D-Glyceraldehyde dehydrogenase (EC 1.2.1.3), encoded by NP_bin_25_GM000277.

One carbon pool by folate
- 7,8-Dihydrofolate + H+ + NADH => NAD+ + 5,6,7,8-Tetrahydrofolate in the cytosol. Dihydrofolate reductase (NAD+) (EC 1.5.1.3), no gene assigned.
- S Aminomethyldihydrolipoylprotein CH6NS2X + 5,6,7,8-Tetrahydrofolate => Dihydrolipolprotein H2S2X + 5,10-Methylenetetrahydrofolate + Ammonium in the cytosol. Glycine cleavage complex (EC 2.1.2.10), encoded by NP_bin_25_GM000108.

Alternate Carbon and Nitrogen source, D Amino acids Metabolism
- L-Methionine <=> D-Methionine in the cytosol. Methionine racemase, no gene assigned.

Fatty Acid Metabolism
- ATP + 8 CoA + 6 FAD + 7 H2O + Hexadecenoate (n-C16:1) + 7 NAD+ => 8 Acetyl-CoA + AMP + 6 FADH2 + 7 H+ + 7 NADH + Diphosphate in the cytosol. FAO11, no gene assigned.
- 4 H+ + Hexadecanoate (n-C16:0) + Malonyl CoA + 3 NADPH + O2 => CO2 + CoA + 3 H2O + 3 NADP+ + Octadecenoate (n-C18:1) in the cytosol. Fatty acid synthase  n C181, no gene assigned.

Methane metabolism
- Formate + NAD+ => CO2 + NADH in the cytosol. Formate dehydrogenase (EC 1.2.1.2), encoded by NP_bin_25_GM000277 or NP_bin_25_GM001898 or NP_bin_25_GM001900 or NP_bin_25_GM001901.

Phosphate and sulfur
- Flavin mononucleotide reduced C17H21N4O9P + O2 + Taurine => Aminoacetaldehyde C2H5NO + FMN C17H19N4O9P + H2O + H+ + Sulfite in the cytosol. FMN dependent monooxygenase  taurine, no gene assigned.
- Flavin mononucleotide reduced C17H21N4O9P + Methanesulfonate + O2 => Formaldehyde + FMN C17H19N4O9P + H2O + H+ + Sulfite in the cytosol. FmnRD dependent monooxygenase  methanesulfonate, no gene assigned.

Membrane bioenergetics
- FMN C17H19N4O9P + H+ + NADPH => Flavin mononucleotide reduced C17H21N4O9P + NADP+ in the cytosol. FMN reductase  NADPH dependent, no gene assigned.

Cholesterol metabolism
- Farnesyl diphosphate + Isopentenyl diphosphate => Geranylgeranyl diphosphate + Diphosphate in the cytosol. Farnesyltranstransferase (EC 2.5.1.29), encoded by NP_bin_25_GM001825.

Glucan Metabolism
- Beta-1,3/1,4-glucan (Barley, n=4, Glc beta1->3,4 Glc) + 3 H2O => 4 D-Glucose in the cytosol. Glucan hydrolysis by beta-1,4- and beta-1,3 glucosidase, encoded by NP_bin_25_GM000651 or NP_bin_25_GM001531.
- Beta-1,3/1,4-glucan (Barley, n=6, Glc beta1->3,4 Glc) + 5 H2O => 6 D-Glucose in the cytosol. Glucan hydrolysis by beta-1,4- and beta-1,3 glucosidase, encoded by NP_bin_25_GM000651 or NP_bin_25_GM001531.

Putative Transporters
- 4-Aminobutanoate [cytosol] + L-Glutamate [extracellular space] <=> 4-Aminobutanoate [extracellular space] + L-Glutamate [cytosol]. 4-aminobutyrate/glutamate antiport, no gene assigned.

Glyoxylate Metabolism
- ATP + (R)-Glycerate => 3-Phospho-D-glycerate + ADP + H+ in the cytosol. Glycerate kinase (EC 2.7.1.31), encoded by NP_bin_25_GM000848.

Glutathione metabolism
- Reduced glutathione + H2O => Cys Gly + L-Glutamate in the cytosol. Glutathione hydralase (periplasmic) (EC 3.4.19.13), encoded by NP_bin_25_GM001212.

Hydrogen production
- H+ + NADPH => Hydrogen + NADP+ in the cytosol. Bidirectional [NiFe] Hydrogenase (EC 1.12.1.3, 1.12.1.5), encoded by NP_bin_25_GM001902.

Butanoate metabolism
- CO2 + H2O <=> H+ + Bicarbonate in the cytosol. HCO3 equilibration reaction (EC 4.2.1.1), spontaneous (no gene).

Fatty acid synthesis
- Acetyl-CoA + 22 H+ + 8 Malonyl CoA + 15 NADPH => 8 CO2 + 9 CoA + 7 H2O + 15 NADP+ + Octadecenoate (n-C18:1) in the cytosol. B-ketoacyl synthetase (n-C18:1), encoded by NP_bin_25_GM000607.
- Acetyl-CoA + 19 H+ + 7 Malonyl CoA + 13 NADPH => 7 CO2 + 8 CoA + 6 H2O + Hexadecenoate (n-C16:1) + 13 NADP+ in the cytosol. B-ketoacyl synthetase (n-C16:1), encoded by NP_bin_25_GM000607.

Fatty acid elongation
- Acetyl-CoA + 20 H+ + 7 Malonyl CoA + 14 NADPH => 7 CO2 + 8 CoA + 6 H2O + Hexadecanoate (n-C16:0) + 14 NADP+ in the cytosol. B-ketoacyl synthetase (palmitate, n-C16:0) (EC 2.3.1.41, 2.3.1.85), encoded by NP_bin_25_GM000607.

Methylglyoxal Metabolism
- Dihydroxyacetone phosphate => Methylglyoxal + Phosphate in the cytosol. Methylglyoxal synthase (EC 4.2.3.3), encoded by NP_bin_25_GM000480 (can also be spontaneous).
- H+ + Methylglyoxal + NADPH => L-Lactaldehyde + NADP+ in the cytosol. L-Lactaldehyde:NADP+ 1-oxidoreductase (EC 1.1.1.283, 1.2.1.49), no gene assigned.

Laminarine Metabolism
- H2O + Laminaribiose => 2 D-Glucose in the cytosol. Laminaribiase, encoded by NP_bin_25_GM000651 or NP_bin_25_GM001531.

Alternate Carbon
- D-Mannose <=> D-Glucose in the cytosol. Manose epimerase, no gene assigned.

Transport, Outer Membrane
- 5-Methylcytosine [extracellular space] <=> 5-Methylcytosine [periplasm]. Cytosine transport in via diffusion, no gene assigned.
- 1-Propanol [extracellular space] <=> 1-Propanol [periplasm]. Propanol transport via diffusion (extracellular to periplasm), no gene assigned.

Photosynthesis
- H+ + NADPH + 0.5 O2 => H2O + NADP+ in the cytosol. Mehler reaction (EC 1.6.3.2), encoded by NP_bin_25_GM000684.

Sulfur metabolism
- Methanethiol + 3 H2O + 3 NADP+ <=> 4 H+ + Methanesulfonate + 3 NADPH in the cytosol. Metanesulfonate reductase  NADPH2 (EC 1.8.2.2), no gene assigned.

Oxidoreduction of electron transfer metabolites
- 4.5 H+ [cytosol] + NADH [cytosol] + Ubiquinone-8 [cytosol] => 3.5 H+ [extracellular space] + NAD+ [cytosol] + Ubiquinol-8 [cytosol]. NADH dehydrogenase (ubiquinone-8 & 3.5 protons) (EC 1.6.5.3), encoded by NP_bin_25_GM001650 and NP_bin_25_GM001651 and NP_bin_25_GM001652.

Channel-type facilitator
- Nitrite [cytosol] <=> Nitrite [extracellular space]. Nitrite transport, extracellular, no gene assigned.
- Zinc [extracellular space] => Zinc [cytosol]. Cation Diffusion Facilitator (Cdf) Tcdb:2.A.4.2.3, encoded by NP_bin_25_GM000427.

Other
- H+ + Ammonia <=> Ammonium in the cytosol. Ammomnium proton dissociation, spontaneous (no gene).

Biomass and maintenance functions
- ATP + H2O => ADP + H+ + Phosphate in the cytosol. Nucleoside-triphosphatase (ATP) (EC 3.6.1.15, 3.6.1.3, 3.6.1.5, 3.6.1.8, 3.6.3.1, 3.6.3.10, 3.6.3.11, 3.6.3.12, 3.6.3.14, 3.6.3.15, 3.6.3.16, 3.6.3.17, 3.6.3.18, 3.6.3.19, 3.6.3.2, 3.6.3.20, 3.6.3.21, 3.6.3.22, 3.6.3.23, 3.6.3.24, 3.6.3.25, 3.6.3.26, 3.6.3.27, 3.6.3.28, 3.6.3.29, 3.6.3.3, 3.6.3.30, 3.6.3.31, 3.6.3.32, 3.6.3.33, 3.6.3.34, 3.6.3.35, 3.6.3.36, 3.6.3.37, 3.6.3.38, 3.6.3.39, 3.6.3.4, 3.6.3.40, 3.6.3.41, 3.6.3.42, 3.6.3.43, 3.6.3.44, 3.6.3.46, 3.6.3.47, 3.6.3.48, 3.6.3.49, 3.6.3.5, 3.6.3.50, 3.6.3.51, 3.6.3.52, 3.6.3.53, 3.6.3.54, 3.6.3.6, 3.6.3.7, 3.6.3.8, 3.6.3.9, 3.6.4.1, 3.6.4.10, 3.6.4.11, 3.6.4.12, 3.6.4.13, 3.6.4.2, 3.6.4.3, 3.6.4.4, 3.6.4.5, 3.6.4.6, 3.6.4.7, 3.6.4.8, 3.6.4.9), encoded by NP_bin_25_GM000659 or NP_bin_25_GM001465.
- ATP + H2O => ADP + H+ + Phosphate in the cytosol. ATP maintenance requirement (EC 3.6.1.15, 3.6.1.3, 3.6.1.5), no gene assigned.

TCA cycle
- ATP + Bicarbonate + Pyruvate => ADP + H+ + Oxaloacetate + Phosphate in the cytosol. Pyruvate carboxylase (EC 6.4.1.1), encoded by NP_bin_25_GM001833.
- Dihydrolipoamide + NAD+ => H+ + Lipoamide + NADH in the cytosol. Pyruvate dehydrogenase (dihydrolipoamide dehydrogenase) reversible (EC 1.8.1.4), no gene assigned.

Gluconeogenesis
- S-Acetyldihydrolipoamide + CoA <=> Acetyl-CoA + Dihydrolipoamide in the cytosol. Pyruvate dehydrogenase (dihydrolipoamide) reversible (EC 2.3.1.12, 2.3.1.168), no gene assigned.

Nucleotides and nucleic acids
- ATP + 2-(Formamido)-N1-(5-phospho-D-ribosyl)acetamidine => ADP + 5-amino-1-(5-phospho-D-ribosyl)imidazole + H+ + Phosphate in the cytosol. Phosphoribosylaminoimidazole synthetase (EC 6.3.3.1), encoded by NP_bin_25_GM000434.

Raffinose Metabolism
- H2O + Raffinose => D-Fructose + Melibiose in the cytosol. Raffinose hydrolyzing enzyme (EC 3.2.1.26), encoded by NP_bin_25_GM000895.

ROS Detoxification
- 2 H+ + 2 Superoxide anion => Hydrogen peroxide + O2 in the cytosol. Superoxide dismutase (EC 1.15.1.1), encoded by NP_bin_25_GM001418 or NP_bin_25_GM001783.

Glycogen and sucrose metabolism
- D-Fructose 6-phosphate + UDPglucose => H+ + Sucrose 6-phosphate + UDP in the cytosol. Sucrose phosphate synthase (EC 2.4.1.14), no gene assigned.

Stickland Reaction
- Glycine betaine + Phosphate + Reduced thioredoxin + H+ => Acetyl phosphate + H2O + Trimethylamine + Oxidized thioredoxin in the cytosol. SR5, encoded by NP_bin_25_GM001626 or (NP_bin_25_GM001627 and NP_bin_25_GM001629).
- (S)-3-Methyl-2-oxopentanoate + L-Glutamate <=> 2-Oxoglutarate + L-Isoleucine in the cytosol. Branched-chain-amino-acid transaminase, no gene assigned.

FUM transport
- Fumarate [extracellular space] + Succinate [cytosol] <=> Fumarate [cytosol] + Succinate [extracellular space]. Succinate:fumarate antiporter, no gene assigned.

Sulfur Cysteine and methionine metabolism
- 6 Reduced ferredoxin + 8 H+ + Sulfite => 6 Oxidized ferredoxin + 3 H2O + Hydrogen sulfide in the cytosol. Ferredoxin-sulfite reductase (EC 1.8.7.1), no gene assigned.

Transport of unknown mechanism
- Trimethylamine [extracellular space] <=> Trimethylamine [cytosol]. TMAMt, no gene assigned.

Thiamine metabolism
- ATP + Thiamin => AMP + H+ + Thiamine diphosphate in the cytosol. Thiamine diphosphokinase (EC 2.7.6.2), encoded by NP_bin_25_GM000033.

Aminosugar metabolism
- H2O + UDP-N-acetyl-D-glucosamine <=> N-Acetyl-D-mannosamine + H+ + UDP in the cytosol. UDP-N-acetyl-D-glucosamine 2-epimerase (Hydrolysis) (EC 3.2.1.183, 5.1.3.14, 5.1.3.7), encoded by NP_bin_25_GM001550.
- UDP-N-acetyl-D-glucosamine <=> UDP-N-acetyl-D-galactosamine in the cytosol. UDP-N-acetylglucosamine 4-epimerase (EC 5.1.3.2, 5.1.3.7), no gene assigned.

Cell Wall/Membrane/Envelope Metabolism
- N-Acetyl-D-glucosamine 1-phosphate + UTP + H+ => Diphosphate + UDP-N-acetyl-D-glucosamine in the cytosol. UDP-N-acetylglucosamine diphosphorylase, encoded by NP_bin_25_GM000637.
- Phosphoenolpyruvate + UDP-N-acetyl-D-glucosamine => Phosphate + UDP-N-acetyl-3-O-(1-carboxyvinyl)-D-glucosamine in the cytosol. UDP-N-acetylglucosamine 1-carboxyvinyltransferase, encoded by NP_bin_25_GM001249.

Amino sugar and nucleotide sugar metabolism
- H+ + NADH + UDP-N-acetyl-3-O-(1-carboxyvinyl)-D-glucosamine => NAD+ + UDP-N-acetylmuramate in the cytosol. UAGHD, encoded by NP_bin_25_GM001377.

Wood Ljungadhl Pathway
- Ferredoxin (oxidized form 4:2) + H+ + 5,10-Methylenetetrahydrofolate + 2 NADH <=> 5-Methyltetrahydrofolate + Ferredoxin (reduced form 4:2) + 2 NAD+ in the cytosol. 5,10-methylenetetrahydrofolate reductase (Ferredoxin) Electron bifurcating, no gene assigned.

Arginine and proline metabolism;Urea cycle and metabolism of amino groups
- Carbamoyl phosphate + Ornithine <=> L-Citrulline + Phosphate in the cytosol. Ornithine carbamoyltransferase (EC 2.1.3.3), no gene assigned.

Amino acid metabolism: Cysteine and Methionine metabolism
- O Acetyl L homoserine + Hydrogen sulfide => Acetate + L-Homocysteine in the cytosol. O-aceytlhomoserine thiol lyase, no gene assigned.

Valine, leucine and isoleucine biosynthesis
- 3-Carboxy-3-hydroxy-4-methylpentanoate => 3-Carboxy-2-hydroxy-4-methylpentanoate + H2O in the cytosol. IP3DH, no gene assigned.

Cofactor and Prosthetic Group Biosynthesis, Thiamine Metabolism
- 4-Hydroxy-benzyl alcohol + NAD+ <=> 4-Hydroxybenzaldehyde + H+ + NADH in the cytosol. 4 hydroxy benzyl alcohol dehydrogenase, no gene assigned.

Nicotinate and nicotinamide metabolism
- L-Aspartate + NAD+ => 2 H+ + Iminoaspartate + NADH in the cytosol. L-aspartate oxidase (EC 1.4.1.21), no gene assigned.